Pyrimidine metabolism,Pantothenate and CoA biosynthesis,MetaCyc:uracil degradation I (reductive) in Arabidopsis thaliana
Subsystem of ArabidopsisCoreModel (emilpaulitz/PCM), a genome-scale metabolic model of Arabidopsis thaliana. It holds 3 reactions and 1 gene.

- NADP+ + 5,6-Dihydrouracil ⇌ H+ + NADPH + Uracil in the chloroplast. 5,6-Dihydrouracil:NADP+ oxidoreductase (EC 1.3.1.2), encoded by PYD1 [At3g17810].
- H2O + 5,6-Dihydrouracil ⇌ 3-Ureidopropionate in the chloroplast. 5,6-dihydrouracil amidohydrolase (EC 3.5.2.2), no gene assigned. Evidence and GPR from Uniprot or BRENDA
- H2O + H+ + 3-Ureidopropionate → CO2 + Ammonia + beta-Alanine in the chloroplast. 3-ureidopropanoate amidohydrolase (EC 3.5.1.6), no gene assigned. Evidence and GPR from Uniprot or BRENDA